Purine and Pyrimidine Biosynthesis in an organism or community that the file does not name
Subsystem of GCF_009696405.1 (pascalaldo/bigg_models_data), a genome-scale metabolic model of an organism or community that the file does not name. It holds 22 reactions and 31 genes.
The model file names no subsystems; reactions are grouped by the subsystem or pathway that their identifiers have in BiGG, VMH, KEGG or MetaCyc, so a group may be only a fragment of its pathway.

1. Adenylosuccinate synthase (ADSS), EC 6.3.4.4
   L-Aspartate + GTP + IMP -> N6-(1,2-Dicarboxyethyl)-AMP + GDP + 2 H+ + Phosphate  (cytosol)
   Genes: CLOINNGCF_009696405_09285
   Rhea 15753, 15754; KEGG R01135; MetaNetX MNXR95495

2. Adenylsuccinate lyase (ADSL1r), EC 4.3.2.2
   N6-(1,2-Dicarboxyethyl)-AMP <-> AMP + Fumarate  (cytosol)
   Genes: CLOINNGCF_009696405_09265
   Rhea 16853, 16854; KEGG R01083; MetaNetX MNXR95493

3. Adenylosuccinate lyase (ADSL2r), EC 4.3.2.2
   (S)-2-[5-Amino-1-(5-phospho-D-ribosyl)imidazole-4-carboxamido]succinate <-> 5-Amino-1-(5-Phospho-D-ribosyl)imidazole-4-carboxamide + Fumarate  (cytosol)
   Genes: CLOINNGCF_009696405_09265
   Rhea 23920, 23921; KEGG R04559; MetaNetX MNXR108966

4. Phosphoribosylaminoimidazolecarboxamide formyltransferase (AICART), EC 2.1.2.3
   10-Formyltetrahydrofolate + 5-Amino-1-(5-Phospho-D-ribosyl)imidazole-4-carboxamide <-> 5-Formamido-1-(5-phospho-D-ribosyl)imidazole-4-carboxamide + 5,6,7,8-Tetrahydrofolate  (cytosol)
   Genes: CLOINNGCF_009696405_04625
   Rhea 22192, 22193; KEGG R04560; MetaNetX MNXR95639

5. IMP cyclohydrolase (IMPC), EC 2.1.2.3, 3.5.4.10
   H2O + IMP <-> 5-Formamido-1-(5-phospho-D-ribosyl)imidazole-4-carboxamide  (cytosol)
   Genes: CLOINNGCF_009696405_04625
   Rhea 18445, 18446; KEGG R01127; MetaNetX MNXR100783

6. Phosphoribosylglycinamide formyltransferase (GARFT), EC 2.1.2.2
   10-Formyltetrahydrofolate + N1-(5-Phospho-D-ribosyl)glycinamide <-> N2-Formyl-N1-(5-phospho-D-ribosyl)glycinamide + H+ + 5,6,7,8-Tetrahydrofolate  (cytosol)
   Genes: CLOINNGCF_009696405_04630
   Rhea 15053, 15054; KEGG R04325; MetaNetX MNXR99623

7. Phosphoribosylformylglycinamidine synthase (PRFGS), EC 6.3.5.3
   ATP + N2-Formyl-N1-(5-phospho-D-ribosyl)glycinamide + L-Glutamine + H2O -> ADP + 2-(Formamido)-N1-(5-phospho-D-ribosyl)acetamidine + L-Glutamate + 2 H+ + Phosphate  (cytosol)
   Genes: CLOINNGCF_009696405_04650
   Rhea 17129, 17130; MetaNetX MNXR138721

8. Aspartate carbamoyltransferase (ASPCT), EC 2.1.3.2
   L-Aspartate + Carbamoyl phosphate -> N-Carbamoyl-L-aspartate + H+ + Phosphate  (cytosol)
   Genes: CLOINNGCF_009696405_18510 or CLOINNGCF_009696405_18850
   Rhea 20013, 20014; KEGG R01397; MetaNetX MNXR96080

9. Dihydroorotase (DHORTS), EC 3.5.2.3
   (S)-Dihydroorotate + H2O <-> N-Carbamoyl-L-aspartate + H+  (cytosol)
   Genes: CLOINNGCF_009696405_05815 or CLOINNGCF_009696405_18515 or CLOINNGCF_009696405_18850
   Rhea 24296, 24297; KEGG R01993; MetaNetX MNXR97428

10. CTP synthase (glutamine) (CTPS2), EC 6.3.4.2
   ATP + L-Glutamine + H2O + UTP -> ADP + CTP + L-Glutamate + 2 H+ + Phosphate  (cytosol)
   Genes: CLOINNGCF_009696405_09270
   Rhea 26426, 26427; KEGG R00573; MetaNetX MNXR96945

11. Dihydroorotic acid (menaquinone-8) (DHORD5)
   (S)-Dihydroorotate + Menaquinone 8 -> Menaquinol 8 + Orotate  (cytosol)
   Genes: CLOINNGCF_009696405_19805
   Rhea 29199, 29200; MetaNetX MNXR97421

12. Orotate phosphoribosyltransferase (ORPT), EC 2.4.2.10
   Orotidine 5'-phosphate + Diphosphate <-> Orotate + 5-Phospho-alpha-D-ribose 1-diphosphate  (cytosol)
   Genes: CLOINNGCF_009696405_18545
   Rhea 10380, 10381; KEGG R01870; MetaNetX MNXR102231

13. Glutamine phosphoribosyldiphosphate amidotransferase (GLUPRT), EC 2.4.2.14
   L-Glutamine + H2O + 5-Phospho-alpha-D-ribose 1-diphosphate -> L-Glutamate + Diphosphate + 5-Phospho-beta-D-ribosylamine  (cytosol)
   Genes: CLOINNGCF_009696405_05130 or CLOINNGCF_009696405_10200
   Rhea 14905, 14906; KEGG R01072; MetaNetX MNXR100287

14. Phosphoribosylglycinamide synthase (PRAGSr), EC 6.3.4.13
   ATP + Glycine + 5-Phospho-beta-D-ribosylamine <-> ADP + N1-(5-Phospho-D-ribosyl)glycinamide + H+ + Phosphate  (cytosol)
   Genes: CLOINNGCF_009696405_19275
   KEGG R04144; MetaNetX MNXR103139

15. GAR transformylase-T (GART), EC 2.1.2.-
   ATP + Formate + N1-(5-Phospho-D-ribosyl)glycinamide -> ADP + N2-Formyl-N1-(5-phospho-D-ribosyl)glycinamide + H+ + Phosphate  (cytosol)
   Genes: CLOINNGCF_009696405_18850
   Rhea 24829, 24830; KEGG R06974; MetaNetX MNXR100042

16. Dihydoorotic acid dehydrogenase  irreversible (DHORDi), EC 1.3.99.11
   (S)-Dihydroorotate + O2 -> Hydrogen peroxide + Orotate  (cytosol)
   Genes: CLOINNGCF_009696405_18530 and CLOINNGCF_009696405_18535
   Rhea 15441, 15442; MetaNetX MNXR97426

17. IMP dehydrogenase (IMPD), EC 1.1.1.205
   H2O + IMP + Nicotinamide adenine dinucleotide -> H+ + Nicotinamide adenine dinucleotide - reduced + Xanthosine 5'-phosphate  (cytosol)
   Genes: CLOINNGCF_009696405_08420 or CLOINNGCF_009696405_11305 or CLOINNGCF_009696405_21080
   Rhea 11708, 11709; KEGG R01130; MetaNetX MNXR100830

18. GMP synthase (GMPS2), EC 6.3.5.2
   ATP + L-Glutamine + H2O + Xanthosine 5'-phosphate -> AMP + L-Glutamate + GMP + 2 H+ + Diphosphate  (cytosol)
   Genes: CLOINNGCF_009696405_05210 or CLOINNGCF_009696405_11490
   Rhea 11680, 11681; KEGG R01231; MetaNetX MNXR100384

19. Guanylate kinase  GMPdATP (GK2), EC 2.7.4.8
   DATP + GMP <-> DADP + GDP  (cytosol)
   Genes: CLOINNGCF_009696405_15130
   MetaNetX MNXR100145

20. Orotidine-5'-phosphate decarboxylase (OMPDC), EC 4.1.1.23
   H+ + Orotidine 5'-phosphate -> CO2 + UMP  (cytosol)
   Genes: CLOINNGCF_009696405_18540
   Rhea 11596, 11597; KEGG R00965; MetaNetX MNXR102190

21. Phosphoribosylaminoimidazolesuccinocarboxamide synthase (PRASCSi), EC 6.3.2.6
   5-amino-1-(5-phospho-D-ribosyl)imidazole-4-carboxylate + L-Aspartate + ATP -> (S)-2-[5-Amino-1-(5-phospho-D-ribosyl)imidazole-4-carboxamido]succinate + ADP + H+ + Phosphate  (cytosol)
   Genes: CLOINNGCF_009696405_09260
   Rhea 22628, 22629; KEGG R04591; MetaNetX MNXR108987

22. YUMP synthetase (YUMPS)
   Alpha-D-Ribose 5-phosphate + Uracil <-> H2O + Pseudouridine 5 phosphate  (cytosol)
   Genes: CLOINNGCF_009696405_09385 or CLOINNGCF_009696405_14495 or (CLOINNGCF_009696405_09385 and CLOINNGCF_009696405_21485) or (CLOINNGCF_009696405_08920 and CLOINNGCF_009696405_09625 and CLOINNGCF_009696405_10625)
   MetaNetX MNXR103310